Path2Models BMID000000141830: Biosynthesis of vancomycin group antibiotics
Organism: Rickettsia japonica (strain ATCC VR-1363 / YH)
1 reaction.
The model assigns no subsystems; reactions are grouped by the KEGG pathway of their KEGG reaction, so a group may be only a fragment of its pathway. Arrows are two-way because the pipeline did not curate directions.

- H2O + dTDP-4-dehydro-6-deoxy-alpha-D-glucose ⇌ dTDP-alpha-D-glucose in the intracellular. dTDPglucose 4,6-hydro-lyase (EC 4.2.1.46), no gene assigned.